AGORA 1.03 Helicobacter cinaedi CCUG 18818: Pyrimidine synthesis
Organism: Helicobacter cinaedi CCUG 18818
11 reactions and 12 genes.

1. Carbamoyl-Phosphate Synthase (Glutamine-Hydrolysing) (CBPS), EC 6.3.5.5
   2 ATP + L-glutamine + H2O + Bicarbonate => 2 ADP + Carbamoyl phosphate + L-glutamate(1-) + 2 H+ + phosphate  (cytosol)
   Genes: 537971.5.peg.1677 and 537971.5.peg.854

2. aspartate carbamoyltransferase (ASPCT), EC 2.1.3.2
   L-aspartate(1-) + Carbamoyl phosphate => N-Carbamoyl-L-aspartate + H+ + phosphate  (cytosol)
   Genes: 537971.5.peg.662

3. Dihydroorotase (DHORTS), EC 3.5.2.3
   (S)-dihydroorotate + H2O <=> N-Carbamoyl-L-aspartate + H+  (cytosol)
   Genes: 537971.5.peg.1930

4. CTP Synthase (Glutamine) (CTPS2), EC 6.3.4.2
   ATP + L-glutamine + H2O + UTP => ADP + CTP + L-glutamate(1-) + 2 H+ + phosphate  (cytosol)
   Genes: 537971.5.peg.1798

5. dihydoorotic acid dehydrogenase (quinone8) (DHORD2)
   (S)-dihydroorotate + Ubiquinone-8 => Orotate + Ubiquinol-8  (cytosol)
   Genes: 537971.5.peg.1401

6. Orotidine-5-phosphate pyrophosphate phosphoribosyltransferase (OROTPT)
   Orotate + 5-Phospho-alpha-D-ribose 1-diphosphate => Orotidine 5-phosphate + Diphosphate  (cytosol)
   Genes: 537971.5.peg.1119

7. Orotidine-5-Phosphate Decarboxylase (OMPDC), EC 4.1.1.23
   H+ + Orotidine 5-phosphate => CO2 + UMP  (cytosol)
   Genes: 537971.5.peg.1324

8. dihydroorotic acid (menaquinone-8) (DHORD5)
   (S)-dihydroorotate + Menaquinone 8 => Menaquinol 8 + Orotate  (cytosol)
   Genes: 537971.5.peg.1401

9. Fumarate dependent DHORD (DHORDfum), EC 1.3.98.1
   (S)-dihydroorotate + Fumarate => Orotate + Succinate  (cytosol)
   Genes: 537971.5.peg.1401

10. (S)-Dihydroorotateoxygen oxidoreductase (DHORDi), EC 1.3.99.11
   (S)-dihydroorotate + O2 => Hydrogen peroxide + Orotate  (cytosol)
   Genes: 537971.5.peg.1401

11. yUMP synthetase (YUMPS)
   alpha-D-Ribose 5-phosphate + uracil <=> H2O + Pseudouridine 5-phosphate  (cytosol)
   Genes: (537971.5.peg.1389 and 537971.5.peg.1918) or 537971.5.peg.1789 or 537971.5.peg.746

Genes: 537971.5.peg.662, 537971.5.peg.1677, 537971.5.peg.854, 537971.5.peg.1798, 537971.5.peg.1401, 537971.5.peg.1930, 537971.5.peg.1324, 537971.5.peg.1119, 537971.5.peg.1389, 537971.5.peg.1918, 537971.5.peg.1789, 537971.5.peg.746